# Biosynthesis of secondary metabolites - Streptococcus dysgalactiae subsp. equisimilis ATCC 12394
KEGG pathway sdg01110
Organism: Streptococcus dysgalactiae subsp. equisimilis ATCC 12394 (Prokaryotes > Bacteria > Bacilli > Streptococcus)
Derived from the reference map by orthology, which does not show that the pathway is active here.
Class: Pathway map

[Threonine biosynthesis, aspartate => homoserine => threonine (module M00018, complete in this genome)]
(1) L-Aspartate <=> 4-Phospho-L-aspartate. ATP + L-Aspartate <=> ADP + 4-Phospho-L-aspartate (R00480, EC 2.7.2.4). Catalysed by aspartate kinase: SDE12394_01490.
(2) 4-Phospho-L-aspartate <=> L-Aspartate 4-semialdehyde. L-Aspartate 4-semialdehyde + Orthophosphate + NADP+ <=> 4-Phospho-L-aspartate + NADPH + H+ (R02291, EC 1.2.1.11). Catalysed by aspartate-semialdehyde dehydrogenase: SDE12394_05740.
(3) L-Aspartate 4-semialdehyde <=> L-Homoserine. L-Homoserine + NAD+ <=> L-Aspartate 4-semialdehyde + NADH + H+ (R01773, EC 1.1.1.3). Catalysed by homoserine dehydrogenase: SDE12394_04855. Alternatively: L-Homoserine + NADP+ <=> L-Aspartate 4-semialdehyde + NADPH + H+ (R01775, EC 1.1.1.3). Catalysed by homoserine dehydrogenase: SDE12394_04855.
(4) L-Homoserine <=> O-Phospho-L-homoserine. ATP + L-Homoserine <=> ADP + O-Phospho-L-homoserine (R01771, EC 2.7.1.39). Catalysed by homoserine kinase: SDE12394_04860.
(5) O-Phospho-L-homoserine <=> L-Threonine. O-Phospho-L-homoserine + H2O <=> L-Threonine + Orthophosphate (R01466, EC 4.2.3.1). Catalysed by threonine synthase: SDE12394_00240.

[dTDP-L-Rha biosynthesis, Glc-1P => dTDP-L-Rha (module M00793, complete in this genome)]
(1) D-Glucose 1-phosphate <=> dTDP-glucose. dTTP + D-Glucose 1-phosphate <=> Diphosphate + dTDP-glucose (R02328, EC 2.7.7.24). Catalysed by glucose-1-phosphate thymidylyltransferase: SDE12394_06680.
(2) dTDP-glucose <=> dTDP-4-oxo-6-deoxy-D-glucose. dTDP-glucose <=> dTDP-4-oxo-6-deoxy-D-glucose + H2O (R06513, EC 4.2.1.46). Catalysed by dTDP-glucose 4,6-dehydratase: SDE12394_06670.
(3) dTDP-4-oxo-6-deoxy-D-glucose <=> dTDP-4-dehydro-beta-L-rhamnose (R06514, EC 5.1.3.13). Catalysed by dTDP-4-dehydrorhamnose 3,5-epimerase: SDE12394_06675.
(4) dTDP-4-dehydro-beta-L-rhamnose <=> dTDP-L-rhamnose. dTDP-L-rhamnose + NADP+ <=> dTDP-4-dehydro-beta-L-rhamnose + NADPH + H+ (R02777, EC 1.1.1.133). Catalysed by dTDP-4-dehydrorhamnose reductase: SDE12394_04040.

[C10-C20 isoprenoid biosynthesis, bacteria (module M00364, complete in this genome)]
(1) Dimethylallyl diphosphate + Isopentenyl diphosphate <=> Geranyl diphosphate. Dimethylallyl diphosphate + Isopentenyl diphosphate <=> Diphosphate + Geranyl diphosphate (R01658, EC 2.5.1.1). Catalysed by geranylgeranyl diphosphate synthase, type II: SDE12394_07735.
(2) Geranyl diphosphate + Isopentenyl diphosphate <=> trans,trans-Farnesyl diphosphate. Geranyl diphosphate + Isopentenyl diphosphate <=> Diphosphate + trans,trans-Farnesyl diphosphate (R02003, EC 2.5.1.10). Catalysed by geranylgeranyl diphosphate synthase, type II: SDE12394_07735.
(3) trans,trans-Farnesyl diphosphate + Isopentenyl diphosphate <=> Geranylgeranyl diphosphate. trans,trans-Farnesyl diphosphate + Isopentenyl diphosphate <=> Diphosphate + Geranylgeranyl diphosphate (R02061, EC 2.5.1.29). Catalysed by geranylgeranyl diphosphate synthase, type II: SDE12394_07735.

[Cysteine biosynthesis, serine => cysteine (module M00021, complete in this genome)]
(1) L-Serine <=> O-Acetyl-L-serine. L-Serine + Acetyl-CoA <=> O-Acetyl-L-serine + CoA (R00586, EC 2.3.1.30). Catalysed by serine O-acetyltransferase: SDE12394_01180.
(2) O-Acetyl-L-serine + Hydrogen sulfide <=> L-Cysteine. O-Acetyl-L-serine + Hydrogen sulfide <=> L-Cysteine + Acetate (R00897, EC 2.5.1.47). Catalysed by cysteine synthase: SDE12394_08430.

[Shikimate pathway, phosphoenolpyruvate + erythrose-4P => chorismate (module M00022, partly present)]
(1) Phosphoenolpyruvate + D-Erythrose 4-phosphate <=> 2-Dehydro-3-deoxy-D-arabino-heptonate 7-phosphate. Phosphoenolpyruvate + D-Erythrose 4-phosphate + H2O <=> 2-Dehydro-3-deoxy-D-arabino-heptonate 7-phosphate + Orthophosphate (R01826, EC 2.5.1.54). Catalysed by 3-deoxy-7-phosphoheptulonate synthase: SDE12394_08190.
(2) 2-Dehydro-3-deoxy-D-arabino-heptonate 7-phosphate <=> 3-Dehydroquinate. 2-Dehydro-3-deoxy-D-arabino-heptonate 7-phosphate <=> 3-Dehydroquinate + Orthophosphate (R03083, EC 4.2.3.4). Catalysed by 3-dehydroquinate synthase: aroB (SDE12394_08195).
(3) 3-Dehydroquinate <=> 3-Dehydroshikimate. 3-Dehydroquinate <=> 3-Dehydroshikimate + H2O (R03084, EC 4.2.1.10). Catalysed by 3-dehydroquinate dehydratase I: aroD (SDE12394_04180).
(4) 3-Dehydroshikimate <=> Shikimate. Reaction R02413. No gene is listed for this step.
(5) Shikimate <=> Shikimate 3-phosphate. ATP + Shikimate <=> ADP + Shikimate 3-phosphate (R02412, EC 2.7.1.71). Catalysed by shikimate kinase: aroK (SDE12394_07255).
(6) Shikimate 3-phosphate <=> 5-O-(1-Carboxyvinyl)-3-phosphoshikimate. Phosphoenolpyruvate + Shikimate 3-phosphate <=> Orthophosphate + 5-O-(1-Carboxyvinyl)-3-phosphoshikimate (R03460, EC 2.5.1.19). Catalysed by 3-phosphoshikimate 1-carboxyvinyltransferase: SDE12394_07260.
(7) 5-O-(1-Carboxyvinyl)-3-phosphoshikimate <=> Chorismate. 5-O-(1-Carboxyvinyl)-3-phosphoshikimate <=> Chorismate + Orthophosphate (R01714, EC 4.2.3.5). Catalysed by chorismate synthase: SDE12394_04185.

[C5 isoprenoid biosynthesis, mevalonate pathway (module M00095, partly present)]
(1) Acetyl-CoA <=> Acetoacetyl-CoA. 2 Acetyl-CoA <=> CoA + Acetoacetyl-CoA (R00238, EC 2.3.1.16, 2.3.1.9). Catalysed by acetyl-CoA C-acetyltransferase: SDE12394_08505; acetyl-CoA acyltransferase: SDE12394_08335.
(2) Acetoacetyl-CoA + Acetyl-CoA <=> (S)-3-Hydroxy-3-methylglutaryl-CoA. (S)-3-Hydroxy-3-methylglutaryl-CoA + CoA <=> Acetyl-CoA + H2O + Acetoacetyl-CoA (R01978, EC 2.3.3.10). Catalysed by hydroxymethylglutaryl-CoA synthase: SDE12394_04515.
(3) (S)-3-Hydroxy-3-methylglutaryl-CoA <=> (R)-Mevalonate. Reaction R02082. No gene is listed for this step.
(4) (R)-Mevalonate <=> (R)-5-Phosphomevalonate. ATP + (R)-Mevalonate <=> ADP + (R)-5-Phosphomevalonate (R02245, EC 2.7.1.36). Catalysed by mevalonate kinase: SDE12394_04455.
(5) (R)-5-Phosphomevalonate <=> (R)-5-Diphosphomevalonate. ATP + (R)-5-Phosphomevalonate <=> ADP + (R)-5-Diphosphomevalonate (R03245, EC 2.7.4.2). Catalysed by phosphomevalonate kinase: SDE12394_04470.
(6) (R)-5-Diphosphomevalonate <=> Isopentenyl diphosphate. ATP + (R)-5-Diphosphomevalonate <=> ADP + Orthophosphate + Isopentenyl diphosphate + CO2 (R01121, EC 4.1.1.33). Catalysed by diphosphomevalonate decarboxylase: SDE12394_04460.
(7) Isopentenyl diphosphate <=> Dimethylallyl diphosphate (R01123, EC 5.3.3.2). Catalysed by isopentenyl-diphosphate Delta-isomerase: SDE12394_04475.

[Trehalose biosynthesis, D-glucose-1P => trehalose (module M00565, partly present)]
(1) D-Glucose 1-phosphate <=> ADP-glucose. ATP + D-Glucose 1-phosphate <=> Diphosphate + ADP-glucose (R00948, EC 2.7.7.27). Catalysed by glucose-1-phosphate adenylyltransferase: SDE12394_03875.
(2) ADP-glucose <=> Amylose. ADP-glucose + Amylose <=> ADP + Amylose (R02421, EC 2.4.1.21). Catalysed by starch synthase: glgA (SDE12394_03880).
(3) Amylose <=> Starch (R02110, EC 2.4.1.18). Catalysed by 1,4-alpha-glucan branching enzyme: SDE12394_03860.
(4) Starch <=> Maltodextrin. Reaction R11261. No gene is listed for this step.
(5) Maltodextrin <=> 1-alpha-D-[(1->4)-alpha-D-Glucosyl](n-1)-alpha-D-glucopyranoside. Reaction R01824. No gene is listed for this step.
(6) 1-alpha-D-[(1->4)-alpha-D-Glucosyl](n-1)-alpha-D-glucopyranoside <=> alpha,alpha-Trehalose. Reaction R11256. No gene is listed for this step.

[Ornithine-ammonia cycle (module M00978, partly present)]
(1) Ammonia <=> L-Glutamine. ATP + L-Glutamate + Ammonia <=> ADP + Orthophosphate + L-Glutamine (R00253, EC 6.3.1.2). Catalysed by glutamine synthetase: SDE12394_09590.
(2) L-Glutamine <=> Carbamoyl phosphate. 2 ATP + L-Glutamine + HCO3- + H2O <=> 2 ADP + Orthophosphate + L-Glutamate + Carbamoyl phosphate (R00575, EC 6.3.5.5). Catalysed by carbamoyl-phosphate synthase large subunit: carB (SDE12394_04285); carbamoyl-phosphate synthase small subunit: SDE12394_04280.
(3) Carbamoyl phosphate <=> L-Citrulline. Carbamoyl phosphate + L-Ornithine <=> Orthophosphate + L-Citrulline (R01398, EC 2.1.3.3). Catalysed by ornithine carbamoyltransferase: SDE12394_08035.
(4) L-Citrulline <=> N-(L-Arginino)succinate. Reaction R01954. No gene is listed for this step.
(5) N-(L-Arginino)succinate <=> L-Arginine. Reaction R01086. No gene is listed for this step.
(6) L-Arginine <=> CO2 + Ammonia. Reaction R13308. No gene is listed for this step.

[Further reactions]
3-Oxo-OPC8-CoA <=> OPC6-CoA. OPC6-CoA + Acetyl-CoA <=> CoA + 3-Oxo-OPC8-CoA (R07891, EC 2.3.1.16). Catalysed by acetyl-CoA acyltransferase: SDE12394_08335.
3-Oxo-OPC6-CoA <=> OPC4-CoA. OPC4-CoA + Acetyl-CoA <=> CoA + 3-Oxo-OPC6-CoA (R07895, EC 2.3.1.16). Catalysed by acetyl-CoA acyltransferase: SDE12394_08335.
3-Oxo-OPC4-CoA <=> (+)-7-Isojasmonic acid CoA. (+)-7-Isojasmonic acid CoA + Acetyl-CoA <=> CoA + 3-Oxo-OPC4-CoA (R07899, EC 2.3.1.16). Catalysed by acetyl-CoA acyltransferase: SDE12394_08335.
(S)-3-Hydroxy-3-methylglutaryl-CoA <=> (R)-Mevalonate. (R)-Mevalonate + CoA + 2 NAD+ <=> (S)-3-Hydroxy-3-methylglutaryl-CoA + 2 NADH + 2 H+ (R02081, EC 1.1.1.88). Catalysed by hydroxymethylglutaryl-CoA reductase: SDE12394_04510.
3-Methyl-2-oxobutanoic acid <=> L-Valine. L-Valine + 2-Oxoglutarate <=> 3-Methyl-2-oxobutanoic acid + L-Glutamate (R01214, EC 2.6.1.42). Catalysed by branched-chain amino acid aminotransferase: SDE12394_06140.
(S)-3-Methyl-2-oxopentanoic acid <=> L-Isoleucine. L-Isoleucine + 2-Oxoglutarate <=> (S)-3-Methyl-2-oxopentanoic acid + L-Glutamate (R02199, EC 2.6.1.42). Catalysed by branched-chain amino acid aminotransferase: SDE12394_06140.
2-Phosphoglycolate <=> Glycolate. 2-Phosphoglycolate + H2O <=> Glycolate + Orthophosphate (R01334, EC 3.1.3.18). Catalysed by phosphoglycolate phosphatase: SDE12394_10915.
Glycine <=> L-Serine. 5,10-Methylenetetrahydrofolate + Glycine + H2O <=> Tetrahydrofolate + L-Serine (R00945, EC 2.1.2.1). Catalysed by glycine hydroxymethyltransferase: glyA (SDE12394_05095).
Glycine <=> Ammonia. Glycine + Tetrahydrofolate + NAD+ <=> 5,10-Methylenetetrahydrofolate + Ammonia + CO2 + NADH + H+ (R01221, EC 1.4.1.27). Catalysed by dihydrolipoyl dehydrogenase: SDE12394_06520.
5-Amino-6-(5'-phospho-D-ribitylamino)uracil <=> 5-Amino-6-(1-D-ribitylamino)uracil. 5-Amino-6-(5'-phospho-D-ribitylamino)uracil + H2O <=> 5-Amino-6-(1-D-ribitylamino)uracil + Orthophosphate (R07280, EC 3.1.3.104). Catalysed by 5-amino-6-(5-phospho-D-ribitylamino)uracil phosphatase: SDE12394_08920.
Riboflavin <=> FMN. ATP + Riboflavin <=> ADP + FMN (R00549, EC 2.7.1.26). Catalysed by riboflavin kinase / FMN adenylyltransferase: SDE12394_05955.
FMN <=> FAD. ATP + FMN <=> Diphosphate + FAD (R00161, EC 2.7.7.2). Catalysed by riboflavin kinase / FMN adenylyltransferase: SDE12394_05955.
1,4-Dihydroxy-2-naphthoate + all-trans-Polyprenyl diphosphate <=> Demethylmenaquinol. all-trans-Polyprenyl diphosphate + 1,4-Dihydroxy-2-naphthoate <=> Demethylmenaquinol + Diphosphate + CO2 (R10757, EC 2.5.1.74). Catalysed by 1,4-dihydroxy-2-naphthoate polyprenyltransferase: SDE12394_00425, SDE12394_05420.
D-Fructose 6-phosphate <=> D-Mannose 6-phosphate. D-Mannose 6-phosphate <=> D-Fructose 6-phosphate (R00772, EC 5.3.1.8). Catalysed by mannose-6-phosphate isomerase: SDE12394_09255.
4-(Cytidine 5'-diphospho)-2-C-methyl-D-erythritol <=> 2-Phospho-4-(cytidine 5'-diphospho)-2-C-methyl-D-erythritol. 4-(Cytidine 5'-diphospho)-2-C-methyl-D-erythritol + ATP <=> 2-Phospho-4-(cytidine 5'-diphospho)-2-C-methyl-D-erythritol + ADP (R05634, EC 2.7.1.148). Catalysed by 4-diphosphocytidyl-2-C-methyl-D-erythritol kinase: ipk (SDE12394_00460).
Anthraniloyl-CoA <=> 2-Methylquinolin-4-ol. Anthraniloyl-CoA + 2 Malonyl-CoA <=> 2-Methylquinolin-4-ol + 3 CO2 + 3 CoA (R12049, EC 2.3.1.-). Catalysed by acyl carrier protein: SDE12394_00115, acpP (SDE12394_09000).
L-Methionine <=> S-Adenosyl-L-methionine. Orthophosphate + Diphosphate + S-Adenosyl-L-methionine <=> ATP + L-Methionine + H2O (R00177, EC 2.5.1.6). Catalysed by S-adenosylmethionine synthetase: SDE12394_07345.
Chorismate <=> Anthranilate. Chorismate + Ammonia <=> Anthranilate + Pyruvate + H2O (R00985, EC 4.1.3.27). Catalysed by anthranilate synthase component II: SDE12394_00920.
Chorismate <=> Anthranilate. Chorismate + L-Glutamine <=> Anthranilate + Pyruvate + L-Glutamate (R00986, EC 4.1.3.27). Catalysed by anthranilate synthase component II: SDE12394_00920.
2-Dehydropantoate <=> (R)-Pantoate. (R)-Pantoate + NADP+ <=> 2-Dehydropantoate + NADPH + H+ (R02472, EC 1.1.1.169). Catalysed by 2-dehydropantoate 2-reductase: SDE12394_04355.
Chorismate <=> Prephenate (R01715, EC 5.4.99.5). Catalysed by chorismate mutase: SDE12394_03740.
trans,trans-Farnesyl diphosphate <=> di-trans,poly-cis-Undecaprenyl diphosphate. trans,trans-Farnesyl diphosphate + 8 Isopentenyl diphosphate <=> di-trans,poly-cis-Undecaprenyl diphosphate + 8 Diphosphate (R06447, EC 2.5.1.31). Catalysed by undecaprenyl diphosphate synthase: SDE12394_01060.
Acyl-carrier protein + Malonyl-CoA <=> Malonyl-[acyl-carrier protein]. Malonyl-CoA + Acyl-carrier protein <=> CoA + Malonyl-[acyl-carrier protein] (R01626, EC 2.3.1.39). Catalysed by [acyl-carrier-protein] S-malonyltransferase: SDE12394_08990.
Acetyl-CoA <=> Malonyl-CoA. ATP + Acetyl-CoA + HCO3- <=> ADP + Orthophosphate + Malonyl-CoA (R00742, EC 6.4.1.2). Catalysed by acetyl-CoA carboxylase, biotin carboxylase subunit: SDE12394_08965; acetyl-CoA carboxylase carboxyl transferase subunit alpha: SDE12394_08955; acetyl-CoA carboxylase carboxyl transferase subunit beta: SDE12394_08960; acetyl-CoA carboxylase biotin carboxyl carrier protein: SDE12394_08975.
Propanoyl-CoA + Acetyl-CoA <=> 2-Methylacetoacetyl-CoA. Propanoyl-CoA + Acetyl-CoA <=> CoA + 2-Methylacetoacetyl-CoA (R00927, EC 2.3.1.16). Catalysed by acetyl-CoA acyltransferase: SDE12394_08335.
Malonyl-CoA <=> Dodecanoyl-[acyl-carrier protein]. Malonyl-CoA + Acetyl-CoA <=> Dodecanoyl-[acyl-carrier protein] (R11671). Catalysed by 3-oxoacyl-[acyl-carrier protein] reductase: fabG (SDE12394_02325), fabG (SDE12394_08985); [acyl-carrier-protein] S-malonyltransferase: SDE12394_08990.
Phosphoenolpyruvate + Glycerone <=> Pyruvate + Glycerone phosphate (R01012, EC 2.7.1.121). Catalysed by phosphoenolpyruvate---glycerone phosphotransferase subunit DhaK: SDE12394_02800.
Pyruvate <=> Phosphoenolpyruvate. ATP + Pyruvate <=> ADP + Phosphoenolpyruvate (R00200, EC 2.7.1.40). Catalysed by pyruvate kinase: SDE12394_06080.
Pyruvate <=> Acetyl-CoA. Pyruvate + CoA + NAD+ <=> Acetyl-CoA + CO2 + NADH + H+ (R00209, EC 1.2.1.104). Catalysed by pyruvate dehydrogenase E1 component subunit alpha: SDE12394_06540; pyruvate dehydrogenase E1 component subunit beta: SDE12394_06535; dihydrolipoyl dehydrogenase: SDE12394_06520; pyruvate dehydrogenase E2 component (dihydrolipoyllysine-residue acetyltransferase): SDE12394_06530.
Pyruvate <=> Acetyl-CoA. 2 Reduced ferredoxin + Acetyl-CoA + CO2 + 2 H+ <=> 2 Oxidized ferredoxin + Pyruvate + CoA (R01196, EC 1.2.7.1). Catalysed by pyruvate-ferredoxin/flavodoxin oxidoreductase: SDE12394_09935.
Dimethylallyl diphosphate <=> tRNA containing 6-isopentenyladenosine. Dimethylallyl diphosphate + tRNA adenine <=> Diphosphate + tRNA containing 6-isopentenyladenosine (R01122, EC 2.5.1.75). Catalysed by tRNA dimethylallyltransferase: miaA (SDE12394_06745).
Menaquinone <=> Menaquinol. Menaquinone + H+ + NADH <=> Menaquinol + NAD+ (R02964, EC 1.6.5.2). Catalysed by NAD(P)H dehydrogenase (quinone): SDE12394_07955.
Phylloquinol <=> Phylloquinone. Phylloquinone + NADH + H+ <=> Phylloquinol + NAD+ (R03816, EC 1.6.5.2). Catalysed by NAD(P)H dehydrogenase (quinone): SDE12394_07955.
L-Valine <=> 3-Methyl-2-oxobutanoic acid. L-Valine + Pyruvate <=> 3-Methyl-2-oxobutanoic acid + L-Alanine (R01215, EC 2.6.1.66). Catalysed by alanine-synthesizing transaminase: SDE12394_09140.
2-Oxoglutarate <=> Succinyl-CoA. 2-Oxoglutarate + CoA + NAD+ <=> Succinyl-CoA + CO2 + NADH + H+ (R08549, EC 1.2.1.105). Catalysed by dihydrolipoyl dehydrogenase: SDE12394_06520.
L-Glutamate <=> L-Glutamyl 5-phosphate. ATP + L-Glutamate <=> ADP + L-Glutamyl 5-phosphate (R00239, EC 2.7.2.11). Catalysed by glutamate 5-kinase: SDE12394_08650.
3-Phospho-D-glycerate <=> 3-Phospho-D-glyceroyl phosphate. ATP + 3-Phospho-D-glycerate <=> ADP + 3-Phospho-D-glyceroyl phosphate (R01512, EC 2.7.2.3). Catalysed by phosphoglycerate kinase: pgk (SDE12394_09610).
L-Serine <=> Pyruvate. L-Serine <=> Pyruvate + Ammonia (R00220, EC 4.3.1.17). Catalysed by L-serine dehydratase: SDE12394_10905, SDE12394_10910.
L-Serine <=> O-Phospho-L-serine. O-Phospho-L-serine + H2O <=> L-Serine + Orthophosphate (R00582, EC 3.1.3.3). Catalysed by phosphoserine phosphatase: SDE12394_03780.
O-Phospho-L-serine <=> 3-Phosphonooxypyruvate. O-Phospho-L-serine + 2-Oxoglutarate <=> 3-Phosphonooxypyruvate + L-Glutamate (R04173, EC 2.6.1.52). Catalysed by phosphoserine aminotransferase: SDE12394_02200.
2-Oxo-5-methylthiopentanoic acid <=> Homomethionine. 2-Oxo-5-methylthiopentanoic acid + L-Amino acid <=> Homomethionine + 2-Oxo acid (R08622, EC 2.6.1.-). Catalysed by branched-chain amino acid aminotransferase: SDE12394_06140.
2-Phospho-D-glycerate <=> Phosphoenolpyruvate. 2-Phospho-D-glycerate <=> Phosphoenolpyruvate + H2O (R00658, EC 4.2.1.11). Catalysed by enolase 1/2/3: eno (SDE12394_03790).
2-Phospho-D-glycerate <=> 3-Phospho-D-glycerate (R01518, EC 5.4.2.11). Catalysed by 2,3-bisphosphoglycerate-dependent phosphoglycerate mutase: SDE12394_00805, SDE12394_00850, gpmA (SDE12394_07650).
Ammonia <=> Carbamoyl phosphate. ATP + Ammonia + HCO3- <=> ADP + Carbamoyl phosphate + H2O (R00150, EC 2.7.2.2). Catalysed by carbamate kinase: SDE12394_08015.
Ammonia <=> L-Glutamine. L-Glutamine + H2O <=> L-Glutamate + Ammonia (R00256, EC 6.3.5.5). Catalysed by carbamoyl-phosphate synthase large subunit: carB; carbamoyl-phosphate synthase small subunit: SDE12394_04280.
L-Proline <=> (S)-1-Pyrroline-5-carboxylate. L-Proline + NAD+ <=> (S)-1-Pyrroline-5-carboxylate + NADH + H+ (R01248, EC 1.5.1.2). Catalysed by pyrroline-5-carboxylate reductase: SDE12394_00565.
L-Proline <=> (S)-1-Pyrroline-5-carboxylate. L-Proline + NADP+ <=> (S)-1-Pyrroline-5-carboxylate + NADPH + H+ (R01251, EC 1.5.1.2). Catalysed by pyrroline-5-carboxylate reductase: SDE12394_00565.
ATP + Glycerol <=> ADP + sn-Glycerol 3-phosphate (R00847, EC 2.7.1.30). Catalysed by glycerol kinase: glpK (SDE12394_08705).
Links Glycerol and Glycerone. Glycerol + NAD+ <=> Glycerone + NADH + H+ (R01034, EC 1.1.1.6). Catalysed by glycerol dehydrogenase: gldA (SDE12394_00720).
Phosphatidate <=> CDP-diacylglycerol. CTP + Phosphatidate <=> Diphosphate + CDP-diacylglycerol (R01799, EC 2.7.7.41). Catalysed by phosphatidate cytidylyltransferase: SDE12394_01065.
Phosphatidate <=> 1-Acyl-sn-glycerol 3-phosphate. Phosphatidate + CoA <=> 1-Acyl-sn-glycerol 3-phosphate + Acyl-CoA (R02241, EC 2.3.1.51). Catalysed by 1-acyl-sn-glycerol-3-phosphate acyltransferase: SDE12394_07560.
1,2-Diacyl-sn-glycerol <=> Phosphatidate. ATP + 1,2-Diacyl-sn-glycerol <=> ADP + Phosphatidate (R02240, EC 2.7.1.107). Catalysed by diacylglycerol kinase (ATP): SDE12394_03850.
ADP <=> ATP. ATP + NDP <=> ADP + Nucleoside triphosphate (R00331, EC 2.7.4.6). Catalysed by nucleoside-diphosphate kinase: ndk (SDE12394_06415).
L-Glutamate 5-semialdehyde <=> L-Glutamyl 5-phosphate. L-Glutamate 5-semialdehyde + Orthophosphate + NADP+ <=> L-Glutamyl 5-phosphate + NADPH + H+ (R03313, EC 1.2.1.41). Catalysed by glutamate-5-semialdehyde dehydrogenase: proA (SDE12394_08645).
sn-Glycerol 3-phosphate <=> Glycerone phosphate. sn-Glycerol 3-phosphate + NAD+ <=> Glycerone phosphate + NADH + H+ (R00842, EC 1.1.1.94). Catalysed by glycerol-3-phosphate dehydrogenase (NAD(P)+): gpsA (SDE12394_09850).
sn-Glycerol 3-phosphate <=> Glycerone phosphate. sn-Glycerol 3-phosphate + NADP+ <=> Glycerone phosphate + NADPH + H+ (R00844, EC 1.1.1.94). Catalysed by glycerol-3-phosphate dehydrogenase (NAD(P)+): gpsA.
sn-Glycerol 3-phosphate <=> Glycerone phosphate. sn-Glycerol 3-phosphate + Oxygen <=> Glycerone phosphate + Hydrogen peroxide (R00846, EC 1.1.3.21). Catalysed by alpha-glycerophosphate oxidase: SDE12394_08700.
sn-Glycerol 3-phosphate <=> 1-Acyl-sn-glycerol 3-phosphate. Acyl phosphate + sn-Glycerol 3-phosphate <=> 1-Acyl-sn-glycerol 3-phosphate + Orthophosphate (R12241, EC 2.3.1.275). Catalysed by acyl phosphate:glycerol-3-phosphate acyltransferase: SDE12394_06160.
D-Ribulose 5-phosphate <=> D-Xylulose 5-phosphate (R01529, EC 5.1.3.1). Catalysed by ribulose-phosphate 3-epimerase: SDE12394_09670.
D-Fructose 6-phosphate <=> D-Fructose 1,6-bisphosphate. ATP + D-Fructose 6-phosphate <=> ADP + D-Fructose 1,6-bisphosphate (R00756, EC 2.7.1.11). Catalysed by 6-phosphofructokinase 1: SDE12394_06085.
D-Fructose 1,6-bisphosphate <=> Glycerone phosphate + D-Glyceraldehyde 3-phosphate (R01068, EC 4.1.2.13). Catalysed by fructose-bisphosphate aldolase, class II: SDE12394_01450, SDE12394_01570.
D-Glyceraldehyde 3-phosphate <=> Glycerone phosphate (R01015, EC 5.3.1.1). Catalysed by triosephosphate isomerase (TIM): SDE12394_01455, tpiA (SDE12394_03375).
D-Glyceraldehyde 3-phosphate <=> 3-Phospho-D-glyceroyl phosphate. D-Glyceraldehyde 3-phosphate + Orthophosphate + NAD+ <=> 3-Phospho-D-glyceroyl phosphate + NADH + H+ (R01061, EC 1.2.1.12). Catalysed by glyceraldehyde 3-phosphate dehydrogenase (phosphorylating): SDE12394_09620.
D-Glyceraldehyde 3-phosphate + D-Fructose 6-phosphate <=> D-Erythrose 4-phosphate + D-Xylulose 5-phosphate. D-Fructose 6-phosphate + D-Glyceraldehyde 3-phosphate <=> D-Erythrose 4-phosphate + D-Xylulose 5-phosphate (R01067, EC 2.2.1.1). Catalysed by transketolase: SDE12394_08675.
D-Glyceraldehyde 3-phosphate + Sedoheptulose 7-phosphate <=> D-Xylulose 5-phosphate + D-Ribose 5-phosphate. Sedoheptulose 7-phosphate + D-Glyceraldehyde 3-phosphate <=> D-Ribose 5-phosphate + D-Xylulose 5-phosphate (R01641, EC 2.2.1.1). Catalysed by transketolase: SDE12394_08675.
D-Ribose 5-phosphate <=> 5-Phospho-alpha-D-ribose 1-diphosphate. ATP + D-Ribose 5-phosphate <=> AMP + 5-Phospho-alpha-D-ribose 1-diphosphate (R01049, EC 2.7.6.1). Catalysed by ribose-phosphate pyrophosphokinase: SDE12394_00100, SDE12394_04985.
D-Ribose 5-phosphate <=> D-Ribulose 5-phosphate (R01056, EC 5.3.1.6). Catalysed by ribose 5-phosphate isomerase A: SDE12394_06255.
D-Glyceraldehyde 3-phosphate + Sedoheptulose 7-phosphate <=> D-Erythrose 4-phosphate + D-Fructose 6-phosphate. Sedoheptulose 7-phosphate + D-Glyceraldehyde 3-phosphate <=> D-Erythrose 4-phosphate + D-Fructose 6-phosphate (R08575, EC 2.2.1.2). Catalysed by transaldolase: SDE12394_00715, SDE12394_01165, SDE12394_08680.
2-Oxoadipate <=> Glutaryl-CoA. 2-Oxoadipate + CoA + NAD+ <=> Glutaryl-CoA + CO2 + NADH + H+ (R01933, EC 1.2.1.-). Catalysed by dihydrolipoyl dehydrogenase: SDE12394_06520.
L-Arginine <=> L-Citrulline. L-Arginine + H2O <=> L-Citrulline + Ammonia (R00552, EC 3.5.3.6). Catalysed by arginine deiminase: SDE12394_08045.
D-Glucose 1-phosphate <=> alpha-D-Glucose 6-phosphate (R00959, EC 5.4.2.2). Catalysed by phosphoglucomutase: SDE12394_05835, SDE12394_07760.
D-Glucose 1-phosphate <=> D-Glucose 6-phosphate (R08639, EC 5.4.2.2). Catalysed by phosphoglucomutase: SDE12394_05835, SDE12394_07760.
D-Glucose 6-phosphate <=> D-Glucose. ATP + D-Glucose <=> ADP + D-Glucose 6-phosphate (R00299, EC 2.7.1.2). Catalysed by glucokinase: SDE12394_07910.
1D-myo-Inositol 3-phosphate <=> myo-Inositol. 1D-myo-Inositol 3-phosphate + H2O <=> myo-Inositol + Orthophosphate (R01187, EC 3.1.3.25). Catalysed by myo-inositol-1(or 4)-monophosphatase: SDE12394_05940.
Starch <=> D-Glucose 1-phosphate. Starch + Orthophosphate <=> Amylose + D-Glucose 1-phosphate (R02111, EC 2.4.1.1). Catalysed by glycogen phosphorylase: SDE12394_06785; 4-alpha-glucanotransferase: SDE12394_06790; pullulanase: SDE12394_03855.
Starch <=> Maltose + Dextrin. Starch <=> Dextrin + Maltose (R02112, EC 3.2.1.1, 3.2.1.133). Catalysed by alpha-amylase: SDE12394_01520, SDE12394_01525, SDE12394_02755; cyclomaltodextrinase / maltogenic alpha-amylase / neopullulanase: SDE12394_06840.
Maltodextrin <=> Maltose. Maltodextrin + H2O <=> Maltose (R11262, EC 3.2.1.1, 3.2.1.133). Catalysed by alpha-amylase: SDE12394_01520, SDE12394_01525, SDE12394_02755; cyclomaltodextrinase / maltogenic alpha-amylase / neopullulanase: SDE12394_06840.
Penicillin <=> Penicilloic acid. Penicillin + H2O <=> Penicilloic acid (R06363, EC 3.5.2.6). Catalysed by beta-lactamase class A: SDE12394_07530.
Aminofructose 6-phosphate <=> Iminoerythrose 4-phosphate. Aminofructose 6-phosphate + D-Ribose 5-phosphate <=> Iminoerythrose 4-phosphate + Sedoheptulose 7-phosphate (R06590, EC 2.2.1.1). Catalysed by transketolase: SDE12394_08675.
AMP <=> ADP. ATP + AMP <=> 2 ADP (R00127, EC 2.7.4.3). Catalysed by adenylate kinase: SDE12394_00375.
IMP <=> 1-(5'-Phosphoribosyl)-5-formamido-4-imidazolecarboxamide. IMP + H2O <=> 1-(5'-Phosphoribosyl)-5-formamido-4-imidazolecarboxamide (R01127, EC 3.5.4.10). Catalysed by phosphoribosylaminoimidazolecarboxamide formyltransferase / IMP cyclohydrolase: purH (SDE12394_00150).
IMP <=> Xanthosine 5'-phosphate. IMP + NAD+ + H2O <=> Xanthosine 5'-phosphate + NADH + H+ (R01130, EC 1.1.1.205). Catalysed by IMP dehydrogenase: SDE12394_10980.
Xanthosine 5'-phosphate <=> Xanthine. Xanthosine 5'-phosphate + Diphosphate <=> Xanthine + 5-Phospho-alpha-D-ribose 1-diphosphate (R02142, EC 2.4.2.22, 2.4.2.8). Catalysed by hypoxanthine phosphoribosyltransferase: SDE12394_00070; xanthine phosphoribosyltransferase: SDE12394_05050.
Xanthosine 5'-phosphate <=> Xanthosine. Xanthosine 5'-phosphate + H2O <=> Xanthosine + Orthophosphate (R02719, EC 3.1.3.5). Catalysed by 5'-nucleotidase: SDE12394_04430.
Xanthosine <=> Xanthine. Xanthosine + Orthophosphate <=> Xanthine + alpha-D-Ribose 1-phosphate (R02297, EC 2.4.2.1). Catalysed by purine-nucleoside phosphorylase: SDE12394_06240; purine-nucleoside phosphorylase: deoD (SDE12394_06235).
L-Asparagine <=> L-Aspartate. ATP + L-Aspartate + Ammonia <=> AMP + Diphosphate + L-Asparagine (R00483, EC 6.3.1.1). Catalysed by aspartate--ammonia ligase: SDE12394_08005.
L-Asparagine <=> L-Aspartate. L-Asparagine + H2O <=> L-Aspartate + Ammonia (R00485, EC 3.5.1.1). Catalysed by L-asparaginase: SDE12394_09155.
(S)-Lactate <=> Pyruvate. (S)-Lactate + NAD+ <=> Pyruvate + NADH + H+ (R00703, EC 1.1.1.27). Catalysed by L-lactate dehydrogenase: ldh (SDE12394_05135).
Ethanol <=> Acetaldehyde. Ethanol + NAD+ <=> Acetaldehyde + NADH + H+ (R00754, EC 1.1.1.1). Catalysed by acetaldehyde dehydrogenase / alcohol dehydrogenase: SDE12394_00225, SDE12394_10010; alcohol dehydrogenase, propanol-preferring: SDE12394_00230.
5-Phosphoribosylamine <=> 5-Phospho-alpha-D-ribose 1-diphosphate. 5-Phosphoribosylamine + Diphosphate + L-Glutamate <=> L-Glutamine + 5-Phospho-alpha-D-ribose 1-diphosphate + H2O (R01072, EC 2.4.2.14). Catalysed by amidophosphoribosyltransferase: SDE12394_00130.
L-Leucine <=> 4-Methyl-2-oxopentanoate. L-Leucine + 2-Oxoglutarate <=> 4-Methyl-2-oxopentanoate + L-Glutamate (R01090, EC 2.6.1.42). Catalysed by branched-chain amino acid aminotransferase: SDE12394_06140.
beta-D-Glucose <=> beta-D-Glucose 6-phosphate. ATP + beta-D-Glucose <=> ADP + beta-D-Glucose 6-phosphate (R01600, EC 2.7.1.2). Catalysed by glucokinase: SDE12394_07910.
Apo-[acyl-carrier protein] <=> Acyl-carrier protein. CoA + Apo-[acyl-carrier protein] <=> Adenosine 3',5'-bisphosphate + Acyl-carrier protein (R01625, EC 2.7.8.7). Catalysed by holo-[acyl-carrier protein] synthase: acpS (SDE12394_09245).
alpha-D-Glucose <=> alpha-D-Glucose 6-phosphate. ATP + alpha-D-Glucose <=> ADP + alpha-D-Glucose 6-phosphate (R01786, EC 2.7.1.2). Catalysed by glucokinase: SDE12394_07910.
Bilirubin beta-diglucuronide <=> D-Urobilinogen. Bilirubin beta-diglucuronide + 2 H2O + 3 Reduced acceptor <=> D-Urobilinogen + 2 D-Glucuronate + 3 Acceptor (R04979, EC 3.2.1.31). Catalysed by beta-glucuronidase: SDE12394_07325.
5-Phosphoribosylamine <=> 5'-Phosphoribosylglycinamide. ATP + 5-Phosphoribosylamine + Glycine <=> ADP + Orthophosphate + 5'-Phosphoribosylglycinamide (R04144, EC 6.3.4.13). Catalysed by phosphoribosylamine---glycine ligase: SDE12394_00160.
5'-Phosphoribosylglycinamide <=> 5'-Phosphoribosyl-N-formylglycinamide. 10-Formyltetrahydrofolate + 5'-Phosphoribosylglycinamide <=> Tetrahydrofolate + 5'-Phosphoribosyl-N-formylglycinamide (R04325, EC 2.1.2.2). Catalysed by phosphoribosylglycinamide formyltransferase 1: purN (SDE12394_00140).
5'-Phosphoribosyl-N-formylglycinamide <=> 2-(Formamido)-N1-(5'-phosphoribosyl)acetamidine. ATP + 5'-Phosphoribosyl-N-formylglycinamide + L-Glutamine + H2O <=> ADP + Orthophosphate + 2-(Formamido)-N1-(5'-phosphoribosyl)acetamidine + L-Glutamate (R04463, EC 6.3.5.3). Catalysed by phosphoribosylformylglycinamidine synthase: SDE12394_00125.
2-(Formamido)-N1-(5'-phosphoribosyl)acetamidine <=> Aminoimidazole ribotide. ATP + 2-(Formamido)-N1-(5'-phosphoribosyl)acetamidine <=> ADP + Orthophosphate + Aminoimidazole ribotide (R04208, EC 6.3.3.1). Catalysed by phosphoribosylformylglycinamidine cyclo-ligase: SDE12394_00135.
Aminoimidazole ribotide <=> 5-Carboxyamino-1-(5-phospho-D-ribosyl)imidazole. ATP + Aminoimidazole ribotide + HCO3- <=> ADP + Orthophosphate + 5-Carboxyamino-1-(5-phospho-D-ribosyl)imidazole (R07404, EC 6.3.4.18). Catalysed by 5-(carboxyamino)imidazole ribonucleotide synthase: SDE12394_00170.
5-Carboxyamino-1-(5-phospho-D-ribosyl)imidazole <=> 1-(5-Phospho-D-ribosyl)-5-amino-4-imidazolecarboxylate (R07405, EC 5.4.99.18). Catalysed by 5-(carboxyamino)imidazole ribonucleotide mutase: SDE12394_00165.
1-(5-Phospho-D-ribosyl)-5-amino-4-imidazolecarboxylate <=> 1-(5'-Phosphoribosyl)-5-amino-4-(N-succinocarboxamide)-imidazole. ATP + 1-(5-Phospho-D-ribosyl)-5-amino-4-imidazolecarboxylate + L-Aspartate <=> ADP + Orthophosphate + 1-(5'-Phosphoribosyl)-5-amino-4-(N-succinocarboxamide)-imidazole (R04591, EC 6.3.2.6). Catalysed by phosphoribosylaminoimidazole-succinocarboxamide synthase: SDE12394_00120.
1-(5'-Phosphoribosyl)-5-amino-4-(N-succinocarboxamide)-imidazole <=> 1-(5'-Phosphoribosyl)-5-amino-4-imidazolecarboxamide. 1-(5'-Phosphoribosyl)-5-amino-4-(N-succinocarboxamide)-imidazole <=> Fumarate + 1-(5'-Phosphoribosyl)-5-amino-4-imidazolecarboxamide (R04559, EC 4.3.2.2). Catalysed by adenylosuccinate lyase: SDE12394_00185.
1-(5'-Phosphoribosyl)-5-amino-4-imidazolecarboxamide <=> 1-(5'-Phosphoribosyl)-5-formamido-4-imidazolecarboxamide. 10-Formyltetrahydrofolate + 1-(5'-Phosphoribosyl)-5-amino-4-imidazolecarboxamide <=> Tetrahydrofolate + 1-(5'-Phosphoribosyl)-5-formamido-4-imidazolecarboxamide (R04560, EC 2.1.2.3). Catalysed by phosphoribosylaminoimidazolecarboxamide formyltransferase / IMP cyclohydrolase: purH.
Links Sinigrin and Sinigrin-6-phosphate. Sinigrin + Protein N(pi)-phospho-L-histidine <=> Sinigrin-6-phosphate + Protein histidine (R13791, EC 2.7.1.-). Catalysed by beta-glucoside PTS system EIICBA component: SDE12394_02945.
UDP-glucose <=> D-Glucose 1-phosphate. UTP + D-Glucose 1-phosphate <=> Diphosphate + UDP-glucose (R00289, EC 2.7.7.9). Catalysed by UTP--glucose-1-phosphate uridylyltransferase: SDE12394_09855.
D-Fructose <=> D-Fructose 6-phosphate. ATP + D-Fructose <=> ADP + D-Fructose 6-phosphate (R00760, EC 2.7.1.4). Catalysed by fructokinase: SDE12394_09260.
Sucrose <=> D-Fructose. Sucrose + H2O <=> D-Fructose + D-Glucose (R00801, EC 3.2.1.20, 3.2.1.26). Catalysed by alpha-glucosidase: SDE12394_09415; beta-fructofuranosidase: SDE12394_09280.
Enzyme N6-(dihydrolipoyl)lysine + NAD+ <=> Enzyme N6-(lipoyl)lysine + NADH + H+ (R07618, EC 1.8.1.4). Catalysed by dihydrolipoyl dehydrogenase: SDE12394_06520.
Sinigrin-6-phosphate + H2O <=> Allyl isothiocyanate + Sulfate + D-Glucose 6-phosphate (R13792, EC 3.2.1.86). Catalysed by 6-phospho-beta-glucosidase: SDE12394_02950, SDE12394_06930, SDE12394_08285.

[Other genes on the map]
SDE12394_09095: pyruvate phosphate dikinase [K01006; EC 2.7.9.1]
SDE12394_00110: putative glycerol-3-phosphate acyltransferase PlsX [K03621; EC 2.3.1.274]

[Modules complete in this genome]
Cysteine biosynthesis, serine => cysteine (M00021)
C10-C20 isoprenoid biosynthesis, bacteria (M00364)
Threonine biosynthesis, aspartate => homoserine => threonine (M00018)
dTDP-L-Rha biosynthesis, Glc-1P => dTDP-L-Rha (M00793)
